Ubiquinone and other terpenoid-quinone biosynthesis in Streptococcus agalactiae SS1219
Subsystem of AGORA2 Streptococcus agalactiae SS1219, a genome-scale metabolic model of Streptococcus agalactiae SS1219, version 2.01. It holds 16 reactions and 1 gene.

- chorismate => 4-hydroxybenzoate + Pyruvate in the cytosol. Chorismate pyruvate lyase (EC 4.1.3.40), no gene assigned.
- 4-hydroxybenzoate + all-trans-Octaprenyl diphosphate => 3-Octaprenyl-4-hydroxybenzoate + Diphosphate in the cytosol. Hydroxybenzoate octaprenyltransferase (EC 2.5.1.39), no gene assigned.
- 3-Octaprenyl-4-hydroxybenzoate + H+ => 2-Octaprenylphenol + CO2 in the cytosol. Octaprenyl-hydroxybenzoate decarboxylase (EC 4.1.1.-), no gene assigned.
- 2-Octaprenylphenol + 2 ATP + 3 H2O + NAD+ => 2-Octaprenyl-6-hydroxyphenol + 2 ADP + 3 H+ + NADH + 2 phosphate in the cytosol. 2-Octaprenylphenol hydroxylase (anaerobic), no gene assigned.
- 2-Octaprenyl-6-hydroxyphenol + S-Adenosyl-L-methionine => 2-Octaprenyl-6-methoxyphenol + S-Adenosyl-L-homocysteine + H+ in the cytosol. 2-octaprenyl-6-hydroxyphenol methylase (EC 2.1.1.222, 2.1.1.64), no gene assigned.
- 2-Octaprenyl-6-methoxyphenol + 2 ATP + 3 H2O + NAD+ => 2-Octaprenyl-6-methoxy-1,4-benzoquinol + 2 ADP + 3 H+ + NADH + 2 phosphate in the cytosol. 2-octaprenyl-6-methoxyphenol hydroxylase (anaerobic) (EC 1.14.13.-), no gene assigned.
- 2-Octaprenyl-6-methoxy-1,4-benzoquinol + S-Adenosyl-L-methionine => 2-Octaprenyl-3-methyl-6-methoxy- 1,4-benzoquinol + S-Adenosyl-L-homocysteine + H+ in the cytosol. 2-Octaprenyl-6-methoxy-benzoquinol methylase (EC 2.1.1.201), no gene assigned.
- 2-Octaprenyl-3-methyl-6-methoxy- 1,4-benzoquinol + 2 ATP + 3 H2O + NAD+ => 2-Octaprenyl-3-methyl-5-hydroxy-6-methoxy-1,4-benzoquinol + 2 ADP + 3 H+ + NADH + 2 phosphate in the cytosol. 2-Octaprenyl-3-methyl-6-methoxy-1,4-benzoquinol hydroxylase (anaerobic) (EC 1.14.13.-), no gene assigned.
- 2-Octaprenyl-3-methyl-5-hydroxy-6-methoxy-1,4-benzoquinol + S-Adenosyl-L-methionine => S-Adenosyl-L-homocysteine + H+ + Ubiquinol-8 in the cytosol. 3-Dimethylubiquinonol 3-methyltransferase (EC 2.1.1.64), no gene assigned.
- 2-Demethylmenaquinone 8 + S-Adenosyl-L-methionine <=> S-Adenosyl-L-homocysteine + H+ + Menaquinone 8 in the cytosol. S-adenosylmethione:2-demthylmenaquinone methyltransferase (menaquinone 8), encoded by 1265684.3.28.peg.
- 2-Oxoglutarate + H+ + Isochorismate <=> 2-Succinyl-6-hydroxy-2,4-cyclohexadiene-1-carboxylate + CO2 + Pyruvate in the cytosol. 2 succinyl 6 hydroxy 2 4 cyclohexadiene 1 carboxylate synthase (EC 4.2.99.20, 2.2.1.9), no gene assigned.
- 2-Succinyl-6-hydroxy-2,4-cyclohexadiene-1-carboxylate => H2O + o-Succinylbenzoate in the cytosol. O-succinylbenzoate-CoA synthase (EC 4.2.1.-), no gene assigned.
- ATP + CoA + o-Succinylbenzoate => AMP + Diphosphate + O-Succinylbenzoyl-CoA in the cytosol. o-succinylbenzoate-CoA ligase (EC 6.2.1.26), no gene assigned.
- O-Succinylbenzoyl-CoA => CoA + 1,4-Dihydroxy-2-naphthoate in the cytosol. naphthoate synthase (EC 4.1.3.36), no gene assigned.
- 1,4-Dihydroxy-2-naphthoate + all-trans-Octaprenyl diphosphate => 2-Demethylmenaquinone 8 + CO2 + H+ + Diphosphate in the cytosol. 1,4-dihydroxy-2-naphthoate octaprenyltransferase, no gene assigned.
- chorismate <=> Isochorismate in the cytosol. isochorismate synthase (EC 5.4.99.6), no gene assigned.